Glutamate metabolism in Haemophilus influenzae PittAA
Subsystem of AGORA2 Haemophilus influenzae PittAA, a genome-scale metabolic model of Haemophilus influenzae PittAA, version 2.01. It holds 4 reactions and 3 genes.
Reactions are grouped by the subsystem they have in other AGORA2 strains.

1. glutamate racemase, EC 5.1.1.3
   D-Glutamate ⇌ L-glutamate  (cytoplasm)

2. L-Alanine Transaminase, EC 2.6.1.2
   2-Oxoglutarate + L-alanine ⇌ L-glutamate + Pyruvate  (cytoplasm)
   Genes: 374928.4.1160.peg

3. Glutamine Synthetase, EC 6.3.1.2
   ATP + L-glutamate + Ammonium → ADP + L-glutamine + proton + hydrogenphosphate  (cytoplasm)
   Genes: 374928.4.1_18.peg

4. glutamate dehydrogenase (NADP), EC 1.4.1.4
   L-glutamate + Water + Nicotinamide adenine dinucleotide phosphate ⇌ 2-Oxoglutarate + proton + Nicotinamide adenine dinucleotide phosphate - reduced + Ammonium  (cytoplasm)
   Genes: 374928.4.1577_8.peg